One subsystem of 265669.9 (emmamglass/PATHGENN), a genome-scale metabolic model of Listeria monocytogenes serotype 4b str. F2365: 3 reactions and 2 genes.
The model file names no subsystems; reactions are grouped by the subsystem or pathway that their identifiers have in BiGG, VMH, KEGG or MetaCyc, so a group may be only a fragment of its pathway.
The model names genes by KEGG entries, such as vir:X953_15095. These are probably homologs, not this organism's own genes.

- Estrone 3-sulfate + H2O => Estrone + Sulfate + H+ in the cytosol. Estrone 3-sulfate sulfohydrolase (EC 3.1.6.1, 3.1.6.2), encoded by vir:X953_15095.
- 5alpha-Pregnane-3,20-dione + NADP <=> Progesterone + NADPH + H+ in the cytosol. 5alpha-pregnane-3,20-dione:NADP+ 5-oxidoreductase (EC 1.3.1.22, 1.3.1.30), encoded by lla:L176238.
- DOC + NADPH + H+ <=> Allopregnane-21-ol-3,20-dione + NADP in the cytosol. 5alpha-Dihydrodeoxycorticosterone:NADP+ 5-oxidoreductase (EC 1.3.1.30), encoded by lla:L176238.

Genes: vir:X953_15095, lla:L176238

Subsystem: Steroid hormone biosynthesis